Acinetobacter sp. ADP1 SEED model (ModelSEED/ProjectNotebooks): Coenzyme B12 biosynthesis
Organism: Acinetobacter baylyi ADP1
3 reactions and 1 gene.

1. ATP:cobinamide Cobeta-adenosyltransferase, EC 2.5.1.17
   ATP + Cobinamide ⇌ Triphosphate + Adenosyl cobinamide  (cytosol)
   Genes: peg.279

2. ATP:cob(I)yrinic acid-a,c-diamide Cobeta-adenosyltransferase, EC 2.5.1.17
   ATP + Cob(I)yrinate diamide ⇌ Triphosphate + Adenosyl cobyrinate diamide  (cytosol)
   Genes: peg.279

3. cob(I)alamin adenosyltransferase, EC 2.5.1.17
   ATP + Cbl ⇌ Calomide + Triphosphate  (cytosol)
   Genes: peg.279